Pathway: Methane metabolism - Vibrio sp. NTOU-M3
KEGG pathway vio00680
Organism: Vibrio sp. NTOU-M3 (Prokaryotes > Bacteria > other Gammaproteobacteria > Vibrio)
Derived from the reference map by orthology, which does not show that the pathway is active here.
Only part of this genome's gene assignments is listed here.
Class: Metabolism > Energy metabolism

Serine biosynthesis, glycerate-3P => serine (module M00020, complete in this genome):
(1) 3-Phospho-D-glycerate => 3-Phosphonooxypyruvate. 3-Phospho-D-glycerate + NAD+ <=> 3-Phosphonooxypyruvate + NADH + H+ (R01513, EC 1.1.1.95). Catalysed by D-3-phosphoglycerate dehydrogenase / 2-oxoglutarate reductase: serA (AB2S62_02330).
(2) 3-Phosphonooxypyruvate => O-Phospho-L-serine. O-Phospho-L-serine + 2-Oxoglutarate <=> 3-Phosphonooxypyruvate + L-Glutamate (R04173, EC 2.6.1.52). Catalysed by phosphoserine aminotransferase: serC (AB2S62_05445).
(3) O-Phospho-L-serine => L-Serine. O-Phospho-L-serine + H2O <=> L-Serine + Orthophosphate (R00582, EC 3.1.3.3). Catalysed by phosphoserine phosphatase: serB (AB2S62_11540).

Formaldehyde assimilation, serine pathway (module M00346, partly present):
(1) Glycine => L-Serine. 5,10-Methylenetetrahydrofolate + Glycine + H2O <=> Tetrahydrofolate + L-Serine (R00945, EC 2.1.2.1). Catalysed by glycine hydroxymethyltransferase: glyA (AB2S62_03560), AB2S62_19570.
(2) L-Serine => Hydroxypyruvate. L-Serine + Glyoxylate <=> Hydroxypyruvate + Glycine (R00588, EC 2.6.1.45). Catalysed by alanine-glyoxylate transaminase / serine-glyoxylate transaminase / serine-pyruvate transaminase: AB2S62_01710.
(3) Hydroxypyruvate => D-Glycerate. D-Glycerate + NAD+ <=> Hydroxypyruvate + NADH + H+ (R01388, EC 1.1.1.29). Catalysed by glycerate dehydrogenase: AB2S62_02025.
(4) D-Glycerate => 2-Phospho-D-glycerate. Reaction R08572.
(5) 2-Phospho-D-glycerate <=> Phosphoenolpyruvate. 2-Phospho-D-glycerate <=> Phosphoenolpyruvate + H2O (R00658, EC 4.2.1.11). Catalysed by enolase 1/2/3: eno (AB2S62_02525).
(6) Phosphoenolpyruvate => Oxaloacetate. Orthophosphate + Oxaloacetate <=> H2O + Phosphoenolpyruvate + CO2 (R00345, EC 4.1.1.31). Catalysed by phosphoenolpyruvate carboxylase: ppc (AB2S62_01010).
(7) Oxaloacetate => (S)-Malate. (S)-Malate + NAD+ <=> Oxaloacetate + NADH + H+ (R00342, EC 1.1.1.37). Catalysed by malate dehydrogenase: mdh (AB2S62_01910).
(8) (S)-Malate => L-Malyl-CoA. Reaction R01256.
(9) L-Malyl-CoA => Glyoxylate. Reaction R00473.
(10) Glyoxylate => Glycine. Reaction R00588 (AB2S62_01710), as in step 2 of module M00346.

Formaldehyde assimilation, xylulose monophosphate pathway (module M00344, partly present):
(1) Formaldehyde => Glycerone. Reaction R01440.
(2) Glycerone => Glycerone phosphate. Reaction R01011.
(3) Glycerone phosphate <=> D-Fructose 1,6-bisphosphate. D-Fructose 1,6-bisphosphate <=> Glycerone phosphate + D-Glyceraldehyde 3-phosphate (R01068, EC 4.1.2.13). Catalysed by fructose-bisphosphate aldolase, class II: fbaA (AB2S62_12620), AB2S62_17770.
(4) D-Fructose 1,6-bisphosphate => D-Fructose 6-phosphate. D-Fructose 1,6-bisphosphate + H2O <=> D-Fructose 6-phosphate + Orthophosphate (R00762, EC 3.1.3.11). Catalysed by fructose-1,6-bisphosphatase II: glpX (AB2S62_00880); fructose-1,6-bisphosphatase I: fbp (AB2S62_01665).

Further reactions:
- Acetate <=> Acetyl phosphate. ATP + Acetate <=> ADP + Acetyl phosphate (R00315, EC 2.7.2.1). Catalysed by acetate kinase: AB2S62_05340, AB2S62_15880.
- Acetyl phosphate <=> Acetyl-CoA. Acetyl-CoA + Orthophosphate <=> CoA + Acetyl phosphate (R00230, EC 2.3.1.8). Catalysed by phosphate acetyltransferase: pta (AB2S62_05335).
- Acetate <=> Acetyl-CoA. ATP + Acetate + CoA <=> AMP + Diphosphate + Acetyl-CoA (R00235, EC 6.2.1.1). Catalysed by acetyl-CoA synthetase: acs (AB2S62_13480).
- (2R)-3-Sulfolactate => 3-Sulfopyruvate. (2R)-3-Sulfolactate + NAD+ <=> 3-Sulfopyruvate + NADH + H+ (R07136, EC 1.1.1.37). Catalysed by malate dehydrogenase: mdh.
- D-Fructose 6-phosphate => D-Fructose 1,6-bisphosphate. ATP + D-Fructose 6-phosphate <=> ADP + D-Fructose 1,6-bisphosphate (R00756, EC 2.7.1.11). Catalysed by 6-phosphofructokinase 1: pfkA (AB2S62_13345).
- L-Serine => 5,10-Methylenetetrahydromethanopterin. L-Serine + 5,6,7,8-Tetrahydromethanopterin <=> 5,10-Methylenetetrahydromethanopterin + Glycine + H2O (R09099, EC 2.1.2.1). Catalysed by glycine hydroxymethyltransferase: glyA, AB2S62_19570.
- 2-Phospho-D-glycerate <=> 3-Phospho-D-glycerate (R01518, EC 5.4.2.12). Catalysed by 2,3-bisphosphoglycerate-independent phosphoglycerate mutase: gpmM (AB2S62_01360).
- Formate => CO2. Formate + NAD+ <=> H+ + CO2 + NADH (R00519, EC 1.17.1.9). Catalysed by formate dehydrogenase major subunit: fdhF (AB2S62_06825), AB2S62_07530; formate dehydrogenase iron-sulfur subunit: fdh3B (AB2S62_07535).
- Pyruvate => Phosphoenolpyruvate. ATP + Pyruvate + H2O <=> AMP + Phosphoenolpyruvate + Orthophosphate (R00199, EC 2.7.9.2). Catalysed by pyruvate, water dikinase: ppsA (AB2S62_06805), AB2S62_07800.
- S-(Hydroxymethyl)glutathione => S-Formylglutathione. S-(Hydroxymethyl)glutathione + NAD+ <=> S-Formylglutathione + NADH + H+ (R06983, EC 1.1.1.284). Catalysed by S-(hydroxymethyl)glutathione dehydrogenase / alcohol dehydrogenase: AB2S62_19460.
- S-Formylglutathione => Formate. S-Formylglutathione + H2O <=> Formate + Glutathione (R00527, EC 3.1.2.12). Catalysed by S-formylglutathione hydrolase: fghA (AB2S62_19455).
- Trimethylamine N-oxide => Trimethylamine. Trimethylamine + 2 Ferricytochrome c + H2O <=> Trimethylamine N-oxide + 2 Ferrocytochrome c + 2 H+ (R02560, EC 1.7.2.3). Catalysed by trimethylamine-N-oxide reductase (cytochrome c): torA (AB2S62_09600); trimethylamine-N-oxide reductase (cytochrome c): AB2S62_18580, AB2S62_18595.

Other genes on the map:
- torC (AB2S62_09605): trimethylamine-N-oxide reductase (cytochrome c), cytochrome c-type subunit TorC [K03532]

Modules complete in this genome:
- Serine biosynthesis, glycerate-3P => serine (M00020)
